Pathway: Teichoic acid biosynthesis - Buchnera aphidicola Ak (Acyrthosiphon kondoi)
KEGG pathway bak00552
Organism: Buchnera aphidicola Ak (Acyrthosiphon kondoi) (Prokaryotes > Bacteria > Enterobacteria > Buchnera)
Derived from the reference map by orthology, which does not show that the pathway is active here.
Class: Metabolism > Glycan biosynthesis and metabolism

Reactions:
* di-trans,poly-cis-Undecaprenyl diphosphate => di-trans,poly-cis-Undecaprenyl phosphate. di-trans,poly-cis-Undecaprenyl diphosphate + H2O <=> di-trans,poly-cis-Undecaprenyl phosphate + Orthophosphate (R05627, EC 3.6.1.27). Catalysed by undecaprenyl-diphosphatase: bacA (BAKON_062).
